Pathway: Metabolic pathways - Nelumbo nucifera (sacred lotus) (part 10 of 12)
KEGG pathway nnu01100
Organism: Nelumbo nucifera (sacred lotus) (Eukaryotes > Plants > Eudicots > Lotus family)
Derived from the reference map by orthology, which does not show that the pathway is active here.

## Further reactions
- Ascorbate <=> Monodehydroascorbate. NAD+ + 2 Ascorbate <=> NADH + 2 Monodehydroascorbate + H+ (R00095, EC 1.6.5.4). Catalysed by monodehydroascorbate reductase (NADH): 104586919, MDAR4 (104587231), 104588006, MDAR6 (104600202).
- Ascorbate <=> Dehydroascorbate. Ascorbate + Hydrogen peroxide <=> Dehydroascorbate + 2 H2O (R00644, EC 1.11.1.11). Catalysed by L-ascorbate peroxidase: 104587545, APX6 (104592451), 104594740, APX3 (104603616), 104605785.
- Ascorbate <=> Dehydroascorbate. Dehydroascorbate + 2 Glutathione <=> Glutathione disulfide + Ascorbate (R01108, EC 1.8.5.1). Catalysed by glutathione dehydrogenase/transferase: 104594651, 104599264, 104609976.
- Ascorbate <=> Monodehydroascorbate. 2 Ascorbate + Hydrogen peroxide <=> 2 Monodehydroascorbate + 2 H2O (R09540, EC 1.11.1.11). Catalysed by L-ascorbate peroxidase: 104587545, APX6, 104594740, APX3, 104605785.
- Formate <=> CO2. Formate + NAD+ <=> H+ + CO2 + NADH (R00519, EC 1.17.1.9). Catalysed by formate dehydrogenase: FDH (104593213).
- Oxalate <=> Oxalyl-CoA. ATP + Oxalate + CoA <=> AMP + Diphosphate + Oxalyl-CoA (R01558, EC 6.2.1.8). Catalysed by oxalate---CoA ligase: 104596092, 104608710.
- 4-Guanidinobutanamide <=> 4-Guanidinobutanoate. 4-Guanidinobutanamide + H2O <=> 4-Guanidinobutanoate + Ammonia (R03180, EC 3.5.1.4). Catalysed by amidase: 104605553, 104607875, AMI1.
- Indole <=> L-Tryptophan. L-Serine + Indole <=> L-Tryptophan + H2O (R00674, EC 4.2.1.20). Catalysed by tryptophan synthase alpha chain: 104589645, 104609565; tryptophan synthase beta chain: 104600965, 104610958; tryptophan synthase beta chain: TSBTYPE2.
- Pyridoxal phosphate <=> Pyridoxamine phosphate. Pyridoxamine phosphate + H2O + Oxygen <=> Pyridoxal phosphate + Ammonia + Hydrogen peroxide (R00277, EC 1.4.3.5). Catalysed by pyridoxamine 5'-phosphate oxidase: 104604731.
- Pyridoxamine phosphate <=> Pyridoxamine. ATP + Pyridoxamine <=> ADP + Pyridoxamine phosphate (R02493, EC 2.7.1.35). Catalysed by pyridoxine kinase: SOS4.
- Pyridoxamine phosphate <=> Pyridoxamine. Pyridoxamine + Orthophosphate <=> Pyridoxamine phosphate + H2O (R02494, EC 3.1.3.74). Catalysed by pyridoxal phosphate phosphatase PHOSPHO2: 104600764, 104604406.
- D-Gluconic acid <=> 6-Phospho-D-gluconate. ATP + D-Gluconic acid <=> ADP + 6-Phospho-D-gluconate (R01737, EC 2.7.1.12). Catalysed by gluconokinase: 104596313, 104612856.
- O-Phospho-L-serine <=> L-Cysteine. O-Phospho-L-serine + Hydrogen sulfide <=> L-Cysteine + Orthophosphate (R07274, EC 2.5.1.47). Catalysed by cysteine synthase: 104586991, 104594239, 104596538, 104611726.
- N-Formyl-4-amino-5-aminomethyl-2-methylpyrimidine <=> 4-Amino-5-aminomethyl-2-methylpyrimidine. N-Formyl-4-amino-5-aminomethyl-2-methylpyrimidine + H2O <=> 4-Amino-5-aminomethyl-2-methylpyrimidine + Formate (R11313, EC 3.5.1.-). Catalysed by formylaminopyrimidine deformylase / aminopyrimidine aminohydrolase: 104598785.
- 4-Amino-5-aminomethyl-2-methylpyrimidine <=> 4-Amino-5-hydroxymethyl-2-methylpyrimidine. 4-Amino-5-aminomethyl-2-methylpyrimidine + H2O <=> 4-Amino-5-hydroxymethyl-2-methylpyrimidine + Ammonia (R09993, EC 3.5.99.-). Catalysed by formylaminopyrimidine deformylase / aminopyrimidine aminohydrolase: 104598785; thiamine phosphate phosphatase / amino-HMP aminohydrolase: 104600981, 104602750.
- Androstenedione <=> 5alpha-Androstane-3,17-dione. 5alpha-Androstane-3,17-dione + NADP+ <=> Androstenedione + NADPH + H+ (R10242, EC 1.3.1.22). Catalysed by 3-oxo-5-alpha-steroid 4-dehydrogenase 3 / polyprenol reductase: 104607497.
- Estrone <=> Estradiol-17beta. Estradiol-17beta + NAD+ <=> Estrone + NADH + H+ (R02352, EC 1.1.1.62). Catalysed by 17beta-estradiol 17-dehydrogenase / very-long-chain 3-oxoacyl-CoA reductase: 104591581, KCR1 (104593003).
- Estriol <=> 16alpha-Hydroxyestrone. Estriol + NAD+ <=> 16alpha-Hydroxyestrone + NADH + H+ (R04681, EC 1.1.1.62). Catalysed by 17beta-estradiol 17-dehydrogenase / very-long-chain 3-oxoacyl-CoA reductase: 104591581, KCR1.
- Estriol <=> 16alpha-Hydroxyestrone. Estriol + NADP+ <=> 16alpha-Hydroxyestrone + NADPH + H+ (R04682, EC 1.1.1.62). Catalysed by 17beta-estradiol 17-dehydrogenase / very-long-chain 3-oxoacyl-CoA reductase: 104591581, KCR1.
- Estrone <=> Estradiol-17beta. Estradiol-17beta + NADP+ <=> Estrone + NADPH + H+ (R02353, EC 1.1.1.62). Catalysed by 17beta-estradiol 17-dehydrogenase / very-long-chain 3-oxoacyl-CoA reductase: 104591581, KCR1.
- Thymidine <=> dTMP. ATP + Thymidine <=> ADP + dTMP (R01567, EC 2.7.1.21). Catalysed by thymidine kinase: 104594199, 104606582.
- dTMP <=> dTDP. dTDP + H2O <=> dTMP + Orthophosphate (R02092, EC 3.6.1.5). Catalysed by apyrase: 104589665, 104597560, 104598126; apyrase: 104589842.
- dTDP <=> dTTP. dTTP + H2O <=> dTDP + Orthophosphate (R02095, EC 3.6.1.5). Catalysed by apyrase: 104589665, 104597560, 104598126; apyrase: 104589842.
- dTTP <=> dTMP. dTTP + H2O <=> dTMP + Diphosphate (R11323, EC 3.6.1.9). Catalysed by ectonucleotide pyrophosphatase/phosphodiesterase family member 1/3: 104600744.
- Thymidine <=> dTMP. dTMP + H2O <=> Thymidine + Orthophosphate (R01569, EC 3.1.3.5, 3.1.3.89). Catalysed by 5'/3'-nucleotidase: 104586648, 104596523, 104600684; 5'-deoxynucleotidase: 104603098, 104605368, 104612321.
- 8-Amino-7-oxononanoate <=> 7,8-Diaminononanoate. Spermidine + 8-Amino-7-oxononanoate <=> N-(3-Aminopropyl)-4-aminobutanal + 7,8-Diaminononanoate (R13517, EC 2.6.1.127). Catalysed by bifunctional dethiobiotin synthetase / spermidine---8-amino-7-oxononanoate transaminase: BIO1.
- 7,8-Diaminononanoate <=> 8-Amino-7-(carboxyamino)nonanoate. 7,8-Diaminononanoate + CO2 <=> 8-Amino-7-(carboxyamino)nonanoate (R12933, EC 6.3.3.3). Catalysed by bifunctional dethiobiotin synthetase / spermidine---8-amino-7-oxononanoate transaminase: BIO1.
- Allantoate <=> (S)-Ureidoglycine. Allantoate + H2O <=> (S)-Ureidoglycine + Ammonia + CO2 (R02423, EC 3.5.3.9). Catalysed by allantoate deiminase: AAH (104599727).
- (S)-Ureidoglycine <=> (S)-Ureidoglycolate. (S)-Ureidoglycine + H2O <=> (S)-Ureidoglycolate + Ammonia (R05554, EC 3.5.3.26). Catalysed by (S)-ureidoglycine aminohydrolase: UGLYAH (104606373).
- (S)-Ureidoglycolate <=> Ammonia + Glyoxylate. (S)-Ureidoglycolate + H2O <=> Glyoxylate + 2 Ammonia + CO2 (R00469, EC 3.5.1.116). Catalysed by ureidoglycolate amidohydrolase: UAH (104612407).
- Urea <=> HCO3-. Urea + 2 H2O <=> HCO3- + 2 Ammonia (R13420, EC 3.5.1.5). Catalysed by urease: URE (104591664).
- HCO3- <=> CO2. HCO3- + H+ <=> CO2 + H2O (R10092, EC 4.2.1.1). Catalysed by carbonic anhydrase: 104587211, 104593197, 104593198, 104595477, 104611902; carbonic anhydrase: 104586330, 104587379, 104588696, 104601281, 104604557, 104606344, 104607740, 104608510, 104613454.
- ADP-glucose <=> D-Glucose 1-phosphate. ADP-glucose + H2O <=> AMP + D-Glucose 1-phosphate (R00951, EC 3.6.1.21). Catalysed by ADP-sugar diphosphatase: NUDX14 (104590946).
- Starch <=> Dextrin. Starch <=> Dextrin + Maltose (R02112, EC 3.2.1.1, 3.2.1.2). Catalysed by alpha-amylase: 104586740, 104596849, 104598963, AMY2 (104603695); beta-amylase: 104586384, 104590180, 104596060, 104602103, 104602716, 104604929, CT-BMY (104609848), BMY2 (104610318).
- Maltodextrin <=> Maltose. Maltodextrin + H2O <=> Maltose (R11262, EC 3.2.1.1, 3.2.1.2). Catalysed by alpha-amylase: 104586740, 104596849, 104598963, AMY2; beta-amylase: 104586384, 104590180, 104596060, 104602103, 104602716, 104604929, CT-BMY, BMY2.
- Maltose <=> D-Glucose. Maltose + H2O <=> 2 D-Glucose (R00028, EC 3.2.1.20). Catalysed by alpha-glucosidase: 104598340.
- Maltose <=> D-Glucose. Amylose + n D-Glucose <=> n Maltose (R05196, EC 2.4.1.25). Catalysed by 4-alpha-glucanotransferase: 104589296, DPE2, 104600019.
- 6-Pyruvoyltetrahydropterin <=> 6-Lactoyl-5,6,7,8-tetrahydropterin. 6-Lactoyl-5,6,7,8-tetrahydropterin + NADP+ <=> 6-Pyruvoyltetrahydropterin + NADPH + H+ (R04285, EC 1.1.1.184). Catalysed by carbonyl reductase 1: 104586992, 104598224, 104602854.
- 7,8-Dihydrobiopterin <=> Sepiapterin. 7,8-Dihydrobiopterin + NADP+ <=> Sepiapterin + NADPH + H+ (R02975, EC 1.1.1.184). Catalysed by carbonyl reductase 1: 104586992, 104598224, 104602854.
- 4a-Hydroxytetrahydrobiopterin <=> Dihydrobiopterin. 4a-Hydroxytetrahydrobiopterin <=> Dihydrobiopterin + H2O (R04734, EC 4.2.1.96). Catalysed by 4a-hydroxytetrahydrobiopterin dehydratase: 104587686, 104609854.
- O-Acetyl-L-serine <=> S-Sulfo-L-cysteine. O-Acetyl-L-serine + Thiosulfate <=> S-Sulfo-L-cysteine + Acetate (R03132, EC 2.5.1.144). Catalysed by S-sulfo-L-cysteine synthase (O-acetyl-L-serine-dependent): 104587849.
- Naringenin <=> Naringenin 7-O-beta-D-glucoside. Naringenin 7-O-beta-D-glucoside + H2O <=> Naringenin + beta-D-Glucose (R13081, EC 3.2.1.21). Catalysed by beta-glucosidase: 104594813, 104596995, 104604111, 104613042; beta-glucosidase: 104587780, 104588903, 104589178, 104597509, BGLU47, 104609066, 104609759.
- Apigenin <=> Luteolin. Apigenin + [Reduced NADPH---hemoprotein reductase] + Oxygen <=> Luteolin + [Oxidized NADPH---hemoprotein reductase] + H2O (R06537, EC 1.14.14.82). Catalysed by flavonoid 3'-monooxygenase: 104597960, 104598992.
- Tyramine <=> 4-Hydroxyphenylacetaldehyde. Tyramine + H2O + Oxygen <=> 4-Hydroxyphenylacetaldehyde + Ammonia + Hydrogen peroxide (R02382, EC 1.4.3.21). Catalysed by primary-amine oxidase: 104591482, 104593101, 104596514, 104602256, 104611496.
- Very-long-chain acyl-CoA <=> Very-long-chain trans-2,3-dehydroacyl-CoA. Very-long-chain acyl-CoA + NADP+ <=> Very-long-chain trans-2,3-dehydroacyl-CoA + NADPH + H+ (R10828, EC 1.3.1.93). Catalysed by very-long-chain enoyl-CoA reductase: CER10 (104594555).
- 1,3-Diaminopropane <=> 3-Aminopropanal. 1,3-Diaminopropane + Oxygen + H2O <=> 3-Aminopropanal + Ammonia + Hydrogen peroxide (R03139, EC 1.4.3.21). Catalysed by primary-amine oxidase: 104591482, 104593101, 104596514, 104602256, 104611496.
- (S)-4-Hydroxymandelonitrile <=> Dhurrin. Dhurrin + H2O <=> (S)-4-Hydroxymandelonitrile + beta-D-Glucose (R10035, EC 3.2.1.21). Catalysed by beta-glucosidase: 104598853, 104598958, 104603497, BGLU41; beta-glucosidase: 104594813, 104596995, 104604111, 104613042; beta-glucosidase: 104587780, 104588903, 104589178, 104597509, BGLU47, 104609066, 104609759.
- Sphinganine <=> Sphinganine 1-phosphate. ATP + Sphinganine <=> ADP + Sphinganine 1-phosphate (R02976, EC 2.7.1.91). Catalysed by sphingosine kinase: 104605677, 104612605.
- Sphinganine 1-phosphate <=> Ethanolamine phosphate. Sphinganine 1-phosphate <=> Ethanolamine phosphate + Hexadecanal (R02464, EC 4.1.2.27). Catalysed by sphinganine-1-phosphate aldolase: DPL1.
- Sphinganine <=> Dihydroceramide. Dihydroceramide + H2O <=> Fatty acid + Sphinganine (R06518, EC 3.5.1.23). Catalysed by dihydroceramidase: 104597522, 104603492; neutral ceramidase: 104593520.
- Dihydroceramide <=> Phytoceramide. Dihydroceramide + 2 Ferrocytochrome b5 + Oxygen + 2 H+ <=> Phytoceramide + 2 Ferricytochrome b5 + H2O (R06526, EC 1.14.18.5). Catalysed by sphinganine C4-monooxygenase: 104587417, 104597426, 104598149, 104599998.
- Sphinganine <=> Phytosphingosine. Sphinganine + 2 Ferrocytochrome b5 + Oxygen + 2 H+ <=> Phytosphingosine + 2 Ferricytochrome b5 + H2O (R06525, EC 1.14.18.5). Catalysed by sphinganine C4-monooxygenase: 104587417, 104597426, 104598149, 104599998.
- Phytosphingosine <=> Phytoceramide. Phytoceramide + H2O <=> Fatty acid + Phytosphingosine (R06528, EC 3.5.1.23). Catalysed by neutral ceramidase: 104593520.
- N-Acylsphingosine <=> Ceramide 1-phosphate. ATP + N-Acylsphingosine <=> ADP + Ceramide 1-phosphate (R01495, EC 2.7.1.138). Catalysed by ceramide kinase: 104598444, 104610459.
- N-Acylsphingosine <=> Sphingosine. Acyl-CoA + Sphingosine <=> CoA + N-Acylsphingosine (R01496, EC 2.3.1.291, 2.3.1.297). Catalysed by very-long-chain ceramide synthase: 104597822, 104600452; ceramide synthase: 104601788, 104606459.
- N-Acylsphingosine <=> Glucosylceramide. Glucosylceramide + H2O <=> D-Glucose + N-Acylsphingosine (R01498, EC 3.2.1.45). Catalysed by non-lysosomal glucosylceramidase: 104585820, 104589487.
- S-(Hydroxymethyl)glutathione <=> S-Formylglutathione. S-(Hydroxymethyl)glutathione + NAD+ <=> S-Formylglutathione + NADH + H+ (R06983, EC 1.1.1.284). Catalysed by S-(hydroxymethyl)glutathione dehydrogenase / alcohol dehydrogenase: 104602100, 104602724, 104608646, 104612080.
- S-Formylglutathione <=> Formate. S-Formylglutathione + H2O <=> Formate + Glutathione (R00527, EC 3.1.2.12). Catalysed by S-formylglutathione hydrolase: SFGH (104606350).
- (GlcNAc)2 (Man)5 (Asn)1 <=> (GlcNAc)3 (Man)5 (Asn)1. UDP-N-acetyl-D-glucosamine + G00012 <=> UDP + G00013 (R05983, EC 2.4.1.101). Catalysed by alpha-1,3-mannosyl-glycoprotein beta-1,2-N-acetylglucosaminyltransferase: CGL1 (104606818).
- D-Galacturonate <=> 1-Phospho-alpha-D-galacturonate. ATP + D-Galacturonate <=> ADP + 1-Phospho-alpha-D-galacturonate (R01980, EC 2.7.1.44). Catalysed by galacturonokinase: GALAK (104601587).
- Molybdoenzyme molybdenum cofactor <=> Thio-molybdenum cofactor. Molybdoenzyme molybdenum cofactor + L-Cysteine + Reduced acceptor + H+ <=> Thio-molybdenum cofactor + L-Alanine + H2O + Acceptor (R11583, EC 2.8.1.9). Catalysed by molybdenum cofactor sulfurtransferase: ABA3 (104608087).
- Dopamine <=> 3,4-Dihydroxyphenylacetaldehyde. Dopamine + H2O + Oxygen <=> 3,4-Dihydroxyphenylacetaldehyde + Ammonia + Hydrogen peroxide (R04300, EC 1.4.3.21). Catalysed by primary-amine oxidase: 104591482, 104593101, 104596514, 104602256, 104611496.
- gamma-L-Glutamyl-L-cysteine <=> 5-Oxoproline + L-Cysteine (R02743, EC 4.3.2.9). Catalysed by gamma-glutamylcyclotransferase, plant: 104601638, 104609647.
- 5-Oxoproline <=> L-Glutamate. ATP + 5-Oxoproline + 2 H2O <=> ADP + Orthophosphate + L-Glutamate (R00251, EC 3.5.2.9). Catalysed by 5-oxoprolinase (ATP-hydrolysing): OXP1 (104599210).
- Propanoate <=> Propanoyl-CoA. ATP + Propanoate + CoA <=> AMP + Diphosphate + Propanoyl-CoA (R00925, EC 6.2.1.1). Catalysed by acetyl-CoA synthetase: 104591930, 104592674.
- D-Tagatose 6-phosphate <=> D-Tagatose 1,6-bisphosphate. D-Tagatose 6-phosphate + ATP <=> D-Tagatose 1,6-bisphosphate + ADP (R03236, EC 2.7.1.11). Catalysed by 6-phosphofructokinase 1: 104588249, PFK2, 104597444, 104598147, PFK5, 104604460, 104610484.
- D-Tagatose 6-phosphate <=> D-Tagatose 1,6-bisphosphate. CTP + D-Tagatose 6-phosphate <=> CDP + D-Tagatose 1,6-bisphosphate (R03237, EC 2.7.1.11). Catalysed by 6-phosphofructokinase 1: 104588249, PFK2, 104597444, 104598147, PFK5, 104604460, 104610484.
- D-Tagatose 6-phosphate <=> D-Tagatose 1,6-bisphosphate. UTP + D-Tagatose 6-phosphate <=> UDP + D-Tagatose 1,6-bisphosphate (R03238, EC 2.7.1.11). Catalysed by 6-phosphofructokinase 1: 104588249, PFK2, 104597444, 104598147, PFK5, 104604460, 104610484.
- D-Tagatose 6-phosphate <=> D-Tagatose 1,6-bisphosphate. ITP + D-Tagatose 6-phosphate <=> IDP + D-Tagatose 1,6-bisphosphate (R03239, EC 2.7.1.11). Catalysed by 6-phosphofructokinase 1: 104588249, PFK2, 104597444, 104598147, PFK5, 104604460, 104610484.
- D-myo-Inositol 1,4,5-trisphosphate <=> 1D-myo-Inositol 1,4-bisphosphate. D-myo-Inositol 1,4,5-trisphosphate + H2O <=> 1D-myo-Inositol 1,4-bisphosphate + Orthophosphate (R03394, EC 3.1.3.56). Catalysed by type I inositol polyphosphate 5-phosphatase IP5P1/2: 104610404.
- 1D-myo-Inositol 1,4-bisphosphate <=> myo-Inositol 4-phosphate. 1D-myo-Inositol 1,4-bisphosphate + H2O <=> myo-Inositol 4-phosphate + Orthophosphate (R03393, EC 3.1.3.57). Catalysed by 3'(2'), 5'-bisphosphate nucleotidase / inositol polyphosphate 1-phosphatase: 104606715.
- myo-Inositol 4-phosphate <=> myo-Inositol. myo-Inositol 4-phosphate + H2O <=> myo-Inositol + Orthophosphate (R01186, EC 3.1.3.25). Catalysed by myo-inositol-1(or 4)-monophosphatase: IMPL1; inositol-phosphate phosphatase / L-galactose 1-phosphate phosphatase: 104594191, 104602512, VTC4; inositol-phosphate phosphatase / L-galactose 1-phosphate phosphatase / histidinol-phosphatase: IMPL2.
- D-myo-Inositol 1,4,5-trisphosphate <=> 1D-myo-Inositol 1,3,4,5-tetrakisphosphate. 1D-myo-Inositol 1,3,4,5-tetrakisphosphate + H2O <=> D-myo-Inositol 1,4,5-trisphosphate + Orthophosphate (R03434, EC 3.1.3.62). Catalysed by multiple inositol-polyphosphate phosphatase / 2,3-bisphosphoglycerate 3-phosphatase: 104597681.
- 1D-myo-Inositol 1,3,4,5-tetrakisphosphate <=> 1D-myo-Inositol 1,3,4-trisphosphate. ATP + 1D-myo-Inositol 1,3,4-trisphosphate <=> ADP + 1D-myo-Inositol 1,3,4,5-tetrakisphosphate (R03428, EC 2.7.1.159). Catalysed by inositol-1,3,4-trisphosphate 5/6-kinase / inositol-tetrakisphosphate 1-kinase: 104585640, 104589111, 104604214, 104609603; inositol-1,3,4-trisphosphate 5/6-kinase: ITPK4.
- D-myo-Inositol 1,4,5-trisphosphate <=> 1D-myo-Inositol 1,4,5,6-tetrakisphosphate. ATP + D-myo-Inositol 1,4,5-trisphosphate <=> ADP + 1D-myo-Inositol 1,4,5,6-tetrakisphosphate (R05800, EC 2.7.1.151). Catalysed by inositol-polyphosphate multikinase: 104608420, 104608955, 104608998.
- 1D-myo-Inositol 1,4,5,6-tetrakisphosphate <=> 1D-myo-Inositol 1,3,4,5,6-pentakisphosphate. ATP + 1D-myo-Inositol 1,4,5,6-tetrakisphosphate <=> ADP + 1D-myo-Inositol 1,3,4,5,6-pentakisphosphate (R05801, EC 2.7.1.151). Catalysed by inositol-polyphosphate multikinase: 104608420, 104608955, 104608998.
- 1D-myo-Inositol 3-phosphate <=> myo-Inositol. ATP + myo-Inositol <=> ADP + 1D-myo-Inositol 3-phosphate (R07279, EC 2.7.1.64). Catalysed by 1D-myo-inositol 3-kinase: MIK (104595032), 104601267.
- Agmatine <=> N-Carbamoylputrescine. Agmatine + H2O <=> N-Carbamoylputrescine + Ammonia (R01416, EC 3.5.3.12). Catalysed by agmatine deiminase: EMB1873 (104597818).
- N-Carbamoylputrescine <=> Putrescine. N-Carbamoylputrescine + H2O <=> Putrescine + CO2 + Ammonia (R01152, EC 3.5.1.53). Catalysed by N-carbamoylputrescine amidase: NLP1 (104607652).
- 4-Aminobutyraldehyde <=> 4-Aminobutanoate. 4-Aminobutyraldehyde + NADP+ + H2O <=> 4-Aminobutanoate + NADPH + H+ (R01986, EC 1.2.1.3). Catalysed by aldehyde dehydrogenase (NAD+): 104587549, 104593233, 104602015, 104603467, 104605787, 104607546, 104607896; aldehyde dehydrogenase family 7 member A1: ALDH7B4.
- 4-Aminobutyraldehyde <=> 4-Aminobutanoate. 4-Aminobutyraldehyde + NAD+ + H2O <=> 4-Aminobutanoate + NADH + H+ (R02549, EC 1.2.1.3). Catalysed by aldehyde dehydrogenase (NAD+): 104587549, 104593233, 104602015, 104603467, 104605787, 104607546, 104607896; aldehyde dehydrogenase family 7 member A1: ALDH7B4.
- N-Methylputrescine <=> 1-Methylpyrrolinium. N-Methylputrescine + Oxygen + H+ <=> 1-Methylpyrrolinium + Hydrogen peroxide + Ammonia (R04027, EC 1.4.3.21). Catalysed by primary-amine oxidase: 104591482, 104593101, 104596514, 104602256, 104611496.
- Spermidine <=> 1,3-Diaminopropane + 4-Aminobutyraldehyde. Spermidine + Oxygen + H2O <=> 1,3-Diaminopropane + 4-Aminobutyraldehyde + Hydrogen peroxide (R01914, EC 1.5.3.14). Catalysed by polyamine oxidase: 104585880, 104587194, 104587236, PAO1.
- Spermidine <=> Putrescine. Spermidine + Oxygen + H2O <=> Putrescine + 3-Aminopropanal + Hydrogen peroxide (R09077, EC 1.5.3.17). Catalysed by polyamine oxidase: 104588475, 104607001, 104610796.
- 3,4-Dihydroxymandelaldehyde <=> 3,4-Dihydroxyphenylethyleneglycol. 3,4-Dihydroxyphenylethyleneglycol + NAD+ <=> 3,4-Dihydroxymandelaldehyde + NADH + H+ (R04880, EC 1.1.1.1). Catalysed by alcohol dehydrogenase: 104591592, 104593731, 104604654; S-(hydroxymethyl)glutathione dehydrogenase / alcohol dehydrogenase: 104602100, 104602724, 104608646, 104612080; alcohol dehydrogenase class-P: 104587947, 104587949, 104587950, 104589271, 104589272, 104602143, 104606799.
- L-Glutamate 5-semialdehyde <=> L-Glutamate. L-Glutamate 5-semialdehyde + NAD+ + H2O <=> L-Glutamate + NADH + H+ (R00245, EC 1.2.1.88). Catalysed by 1-pyrroline-5-carboxylate dehydrogenase: ALDH12A1.
- 3'-Phosphoadenylyl sulfate <=> Adenylyl sulfate. 3'-Phosphoadenylyl sulfate + H2O <=> Adenylyl sulfate + Orthophosphate (R00508, EC 3.1.3.7). Catalysed by 3'(2'), 5'-bisphosphate nucleotidase: 104605643, 104605708, 104612584; 3'(2'), 5'-bisphosphate nucleotidase / inositol polyphosphate 1-phosphatase: 104606715.
- alpha-D-Galactose 1-phosphate <=> UDP-alpha-D-galactose. UTP + alpha-D-Galactose 1-phosphate <=> Diphosphate + UDP-alpha-D-galactose (R00502, EC 2.7.7.64). Catalysed by UDP-sugar pyrophosphorylase: USP.
- UDP-L-arabinose <=> UDP-L-arabinofuranose (R09009, EC 5.4.99.30). Catalysed by reversibly glycosylated polypeptide / UDP-arabinopyranose mutase: 104588541, 104591763, 104597894, 104599697, 104602884.
- Arabinan <=> L-Arabinose. Arabinan + H2O <=> Arabinan + L-Arabinose (R01762, EC 3.2.1.55). Catalysed by alpha-L-arabinofuranosidase: ASD1 (104593587).
- UDP-D-galacturonate <=> Pectin. n UDP-D-galacturonate <=> n UDP + Pectin (R05191, EC 2.4.1.43). Catalysed by alpha-1,4-galacturonosyltransferase: QUA1 (104589937), 104594381, 104596227, 104597829, 104597877, 104599829, GAUT3 (104603884), 104608282, 104608352, 104609546, 104610278, 104610830, 104612435, GAUT7 (104612931).
- Lactose <=> alpha-D-Glucose + D-Galactose. Lactose + H2O <=> alpha-D-Glucose + D-Galactose (R01678, EC 3.2.1.23). Catalysed by beta-galactosidase: 104611315; beta-galactosidase: BGAL17.
- UDP-alpha-D-galactose <=> alpha-D-Galactosyl-(1->3)-1D-myo-inositol. UDP-alpha-D-galactose + myo-Inositol <=> UDP + alpha-D-Galactosyl-(1->3)-1D-myo-inositol (R01192, EC 2.4.1.123). Catalysed by inositol 3-alpha-galactosyltransferase: 104587234, 104587235, 104593178, 104607072, 104611225.
- alpha-D-Galactosyl-(1->3)-1D-myo-inositol <=> Raffinose. alpha-D-Galactosyl-(1->3)-1D-myo-inositol + Sucrose <=> myo-Inositol + Raffinose (R02411, EC 2.4.1.82). Catalysed by raffinose synthase: DIN10 (104586132), 104591964, 104591965, 104597400, 104608278, 104608284, 104612986.
- Raffinose <=> Sucrose. Raffinose + H2O <=> D-Galactose + Sucrose (R01103, EC 3.2.1.22). Catalysed by alpha-galactosidase: 104588902, 104591274, 104593786, 104594512, 104610143, 104610144, AGAL2 (104610165).
- Raffinose <=> Melibiose. Raffinose + H2O <=> Melibiose + D-Fructose (R02410, EC 3.2.1.26). Catalysed by beta-fructofuranosidase: 104589100, 104598577, 104598711, 104598713, 104600692, 104602296, 104607641.
- Melibiose <=> D-Glucose. Melibiose + H2O <=> D-Galactose + D-Glucose (R01101, EC 3.2.1.22). Catalysed by alpha-galactosidase: 104588902, 104591274, 104593786, 104594512, 104610143, 104610144, AGAL2.
- Raffinose <=> Stachyose. alpha-D-Galactosyl-(1->3)-1D-myo-inositol + Raffinose <=> myo-Inositol + Stachyose (R03418, EC 2.4.1.67). Catalysed by stachyose synthetase: STS (104598740).
- Stachyose <=> D-Gal alpha 1->6D-Gal alpha 1->6D-Glucose. Stachyose + H2O <=> D-Gal alpha 1->6D-Gal alpha 1->6D-Glucose + D-Fructose (R03635, EC 3.2.1.26). Catalysed by beta-fructofuranosidase: 104589100, 104598577, 104598711, 104598713, 104600692, 104602296, 104607641.
- D-Gal alpha 1->6D-Gal alpha 1->6D-Glucose <=> D-Galactose. D-Gal alpha 1->6D-Gal alpha 1->6D-Glucose + H2O <=> D-Galactose + Melibiose (R05549, EC 3.2.1.22). Catalysed by alpha-galactosidase: 104588902, 104591274, 104593786, 104594512, 104610143, 104610144, AGAL2.
- Raffinose <=> Stachyose. Stachyose + H2O <=> Raffinose + D-Galactose (R03634, EC 3.2.1.22). Catalysed by alpha-galactosidase: 104588902, 104591274, 104593786, 104594512, 104610143, 104610144, AGAL2.
- 1-Alkyl-2-acylglycerol <=> 1-Alkyl-2-acylglycerophosphoethanolamine. CDP-ethanolamine + 1-Alkyl-2-acylglycerol <=> CMP + 1-Alkyl-2-acylglycerophosphoethanolamine (R06364, EC 2.7.8.1). Catalysed by ethanolaminephosphotransferase: 104597807, 104600556.
- sn-Glycerol 3-phosphate <=> Glycerol. sn-Glycerol 3-phosphate + H2O <=> Glycerol + Orthophosphate (R00841, EC 3.1.3.21). Catalysed by (DL)-glycerol-3-phosphatase: GS1 (104599191).
- sn-Glycerol 3-phosphate <=> Glycerone phosphate. sn-Glycerol 3-phosphate + NAD+ <=> Glycerone phosphate + NADH + H+ (R00842, EC 1.1.1.8). Catalysed by glycerol-3-phosphate dehydrogenase (NAD+): GLY1 (104594475), GPDHC1 (104606266), 104613445.
- sn-Glycerol 3-phosphate <=> Glycerol. ATP + Glycerol <=> ADP + sn-Glycerol 3-phosphate (R00847, EC 2.7.1.30). Catalysed by glycerol kinase: 104588607, 104592538.
- sn-Glycerol 3-phosphate <=> Glycerone phosphate. sn-Glycerol 3-phosphate + FAD <=> Glycerone phosphate + FADH2 (R00848, EC 1.1.5.3). Catalysed by glycerol-3-phosphate dehydrogenase: 104586329, 104604515.
- 2-Acetyl-1-alkyl-sn-glycero-3-phosphocholine <=> 1-Organyl-2-lyso-sn-glycero-3-phosphocholine. Acetyl-CoA + 1-Organyl-2-lyso-sn-glycero-3-phosphocholine <=> CoA + 2-Acetyl-1-alkyl-sn-glycero-3-phosphocholine (R03437, EC 2.3.1.67). Catalysed by lysophosphatidylcholine acyltransferase / lyso-PAF acetyltransferase: 104595755, 104596217, 104608343; lysophospholipid acyltransferase: 104596170, 104612706.
- 1-Organyl-2-lyso-sn-glycero-3-phosphocholine <=> 1-Radyl-2-acyl-sn-glycero-3-phosphocholine. Acyl-CoA + 1-Organyl-2-lyso-sn-glycero-3-phosphocholine <=> CoA + 1-Radyl-2-acyl-sn-glycero-3-phosphocholine (R03438, EC 2.3.1.23). Catalysed by lysophosphatidylcholine acyltransferase / lyso-PAF acetyltransferase: 104595755, 104596217, 104608343.
- 1-Organyl-2-lyso-sn-glycero-3-phosphocholine <=> 1-Radyl-2-acyl-sn-glycero-3-phosphocholine. 1-Radyl-2-acyl-sn-glycero-3-phosphocholine + H2O <=> 1-Organyl-2-lyso-sn-glycero-3-phosphocholine + Carboxylate (R07387, EC 3.1.1.4). Catalysed by secretory phospholipase A2: 104601566, 104601567; TAG lipase / steryl ester hydrolase / phospholipase A2 / LPA acyltransferase: 104608865, 104612009.
- 1,2-Diacyl-sn-glycerol <=> Phosphatidate. ATP + 1,2-Diacyl-sn-glycerol <=> ADP + Phosphatidate (R02240, EC 2.7.1.107). Catalysed by diacylglycerol kinase (ATP): 104586711, 104587031, DGK1 (104597980), 104599078, 104605706, 104609638, 104612253.
- 1,2-Diacyl-3-beta-D-galactosyl-sn-glycerol <=> 1,2-Diacyl-sn-glycerol. UDP-alpha-D-galactose + 1,2-Diacyl-sn-glycerol <=> UDP + 1,2-Diacyl-3-beta-D-galactosyl-sn-glycerol (R02691, EC 2.4.1.46). Catalysed by 1,2-diacylglycerol 3-beta-galactosyltransferase: 104586160, 104589849, 104592530, 104605433.
- 1,2-Diacyl-sn-glycerol <=> Triacylglycerol. Phospholipid + 1,2-Diacyl-sn-glycerol <=> Lysophospholipid + Triacylglycerol (R05333, EC 2.3.1.158). Catalysed by phospholipid:diacylglycerol acyltransferase: 104600613, 104609357, 104612529.
- 1,2-Diacyl-3-beta-D-galactosyl-sn-glycerol <=> Digalactosyl-diacylglycerol. 1,2-Diacyl-3-beta-D-galactosyl-sn-glycerol + UDP-alpha-D-galactose <=> Digalactosyl-diacylglycerol + UDP (R04469, EC 2.4.1.241). Catalysed by digalactosyldiacylglycerol synthase: DGD1 (104590241), DGD2 (104607819).
- 1,2-Diacyl-3-beta-D-galactosyl-sn-glycerol <=> 1,2-Diacyl-3-O-[beta-D-galactosyl-(1->6)-beta-D-galactosyl]-sn-glycerol. 2 1,2-Diacyl-3-beta-D-galactosyl-sn-glycerol <=> 1,2-Diacyl-3-O-[beta-D-galactosyl-(1->6)-beta-D-galactosyl]-sn-glycerol + 1,2-Diacyl-sn-glycerol (R04472, EC 2.4.1.184). Catalysed by galactolipid galactosyltransferase: SFR2 (104611212).
- (6E)-8-Hydroxygeraniol <=> (6E)-8-Oxogeranial. (6E)-8-Hydroxygeraniol + 2 NADP+ <=> (6E)-8-Oxogeranial + 2 NADPH + 2 H+ (R08499, EC 1.1.1.324). Catalysed by 8-hydroxygeraniol dehydrogenase: 104588464.
- delta-Carotene <=> epsilon-Carotene (R07840, EC 5.5.1.18). Catalysed by lycopene epsilon-cyclase: LUT2.
- 3-(Methylthio)propanoate <=> 1,2-Dihydroxy-5-(methylthio)pent-1-en-3-one. 1,2-Dihydroxy-5-(methylthio)pent-1-en-3-one + Oxygen <=> 3-(Methylthio)propanoate + Formate + CO (R07363, EC 1.13.11.53). Catalysed by 1,2-dihydroxy-3-keto-5-methylthiopentene dioxygenase: ARD4, 104596618.
- Phytic acid <=> 1-Diphosinositol pentakisphosphate. ATP + Phytic acid <=> ADP + 1-Diphosinositol pentakisphosphate (R05799, EC 2.7.4.24). Catalysed by inositol-hexakisphosphate/diphosphoinositol-pentakisphosphate 1-kinase: 104608052.
- 5-PP-InsP5 <=> 1D-myo-Inositol 1,5-bis(diphosphate) 2,3,4,6-tetrakisphosphate. ATP + 5-PP-InsP5 <=> ADP + 1D-myo-Inositol 1,5-bis(diphosphate) 2,3,4,6-tetrakisphosphate (R08964, EC 2.7.4.24). Catalysed by inositol-hexakisphosphate/diphosphoinositol-pentakisphosphate 1-kinase: 104608052.
- Pelargonidin <=> Pelargonidin 3-O-glucoside + UDP. Pelargonidin + UDP-glucose <=> Pelargonidin 3-O-glucoside + UDP (R06534, EC 2.4.1.115). Catalysed by anthocyanidin 3-O-glucosyltransferase: 104603221, 104605389, 104611375, 104613452, 104613453.
- Lactosylceramide <=> Globotriaosylceramide. H2O + Globotriaosylceramide <=> D-Galactose + Lactosylceramide (R05961, EC 3.2.1.22). Catalysed by alpha-galactosidase: 104588902, 104591274, 104593786, 104594512, 104610143, 104610144, AGAL2.
- Globotriaosylceramide <=> Globoside. H2O + Globoside <=> N-Acetyl-D-galactosamine + Globotriaosylceramide (R05963, EC 3.2.1.52). Catalysed by hexosaminidase: 104593662, HEXO1, HEXO2, 104612173.
- Globoside <=> IV4-alpha-Gal-Gb4Cer. UDP-D-galactose + Globoside <=> UDP + IV4-alpha-Gal-Gb4Cer (R11376, EC 2.4.1.228). Catalysed by lactosylceramide 4-alpha-galactosyltransferase: 104586450, 104588792, 104588883, 104596957, 104601237.
- NORint <=> NOR2 antigen. UDP-D-galactose + NORint <=> UDP + NOR2 antigen (R11377, EC 2.4.1.228). Catalysed by lactosylceramide 4-alpha-galactosyltransferase: 104586450, 104588792, 104588883, 104596957, 104601237.
- GM2 <=> GM1. GM1 + H2O <=> GM2 + D-Galactose (R06010, EC 3.2.1.23). Catalysed by beta-galactosidase: BGAL17.
- GM3 <=> GM2. GM2 + H2O <=> GM3 + N-Acetyl-D-galactosamine (R06004, EC 3.2.1.52). Catalysed by hexosaminidase: 104593662, HEXO1, HEXO2, 104612173.
- Pectate <=> D-Galacturonate. Pectate + H2O <=> D-Galacturonate + Pectate (R01982, EC 3.2.1.15, 3.2.1.67). Catalysed by polygalacturonase: 104586414, 104586794, 104586795, 104586828, 104591004, 104591005, 104591117, 104591199, 104592628, 104592629, 104593409, 104593660, 104593661, 104595462, 104595463, 104595465, QRT2, 104598702, 104598708, 104599074, 104602387, 104604197, 104610334, 104612167, 104612168, 104612169; galacturan 1,4-alpha-galacturonidase: 104591020, 104591434, 104593249, 104594667, 104599053, 104599054, 104603814, 104606249, 104606848.
- Pectate <=> 4-(4-Deoxy-alpha-D-gluc-4-enuronosyl)-D-galacturonate. Pectate <=> 4-(4-Deoxy-alpha-D-gluc-4-enuronosyl)-D-galacturonate + Pectate (R02361, EC 4.2.2.2). Catalysed by pectate lyase: 104586789, 104587349, 104587909, 104591566, 104593013, 104594663, 104594849, 104596859, 104599253, 104602148, 104604548.
- Phosphatidylethanolamine <=> Phosphatidate. Phosphatidylethanolamine + H2O <=> Ethanolamine + Phosphatidate (R02051, EC 3.1.4.4). Catalysed by phospholipase D1/2: 104588555, 104589011, 104592439, 104595387, 104596208, 104598883, PLDEPSILON, 104603678, PLDDELTA, 104608337, 104608338, 104608339, 104613327, 104613359; phospholipase D3/4: 104603276, 104610752.
- Phosphatidylethanolamine <=> Phosphatidylserine. Phosphatidylethanolamine + L-Serine <=> Phosphatidylserine + Ethanolamine (R07376, EC 2.7.8.29). Catalysed by phosphatidylserine synthase 2: PSS1 (104613331).
- CDP-diacylglycerol <=> Phosphatidylglycerophosphate. CDP-diacylglycerol + sn-Glycerol 3-phosphate <=> CMP + Phosphatidylglycerophosphate (R01801, EC 2.7.8.5). Catalysed by CDP-diacylglycerol---glycerol-3-phosphate 3-phosphatidyltransferase: 104594713, 104599329.
